Transport, extracellular in Corynebacterium ureicelerivorans IMMIB RIV 2301
Subsystem of EMBL GEMs Corynebacterium ureicelerivorans IMMIB RIV 2301, a genome-scale metabolic model of Corynebacterium ureicelerivorans IMMIB RIV 2301. It holds 28 reactions and 18 genes.
The model file names no subsystems; reactions are grouped by the subsystem or pathway that their identifiers have in BiGG, VMH, KEGG or MetaCyc, so a group may be only a fragment of its pathway.

reaction | equation | compartment | EC | gene rule | PMID
ABUTt2r: 4 aminobutyrate reversible transport in via proton symport | 4-Aminobutanoate [extracellular space] + H+ [extracellular space] ⇌ 4-Aminobutanoate [cytosol] + H+ [cytosol] | several | - | WP_051952204.1 | -
ACACt2: Acetoacetate transport via proton symport | Acetoacetate [extracellular space] + H+ [extracellular space] ⇌ Acetoacetate [cytosol] + H+ [cytosol] | several | - | - | -
ACALDt: Acetaldehyde reversible transport | Acetaldehyde [extracellular space] ⇌ Acetaldehyde [cytosol] | several | - | none (spontaneous) | -
AKGMAL: Alpha ketoglutaratemalate transporter | 2-Oxoglutarate [cytosol] + L-Malate [extracellular space] ⇌ L-Malate [cytosol] + 2-Oxoglutarate [extracellular space] | several | - | WP_038610635.1 | -
ALAt2r: L alanine reversible transport via proton symport | L-Alanine [extracellular space] + H+ [extracellular space] ⇌ L-Alanine [cytosol] + H+ [cytosol] | several | - | WP_038612891.1 or WP_051952344.1 or WP_084768240.1 | -
ALAt4: Alanine-Sodium symporter | L-Alanine [extracellular space] + Sodium [extracellular space] → L-Alanine [cytosol] + Sodium [cytosol] | several | - | WP_038612891.1 | -
BZt: Benzoate transport (diffusion) | Benzoate [extracellular space] ⇌ Benzoate [cytosol] | several | - | none (spontaneous) | -
CHLt2: Choline transport via proton symport | Choline [extracellular space] + H+ [extracellular space] ⇌ Choline [cytosol] + H+ [cytosol] | several | - | WP_051952155.1 | -
CO2t: CO2 transporter via diffusion | CO2 [extracellular space] ⇌ CO2 [cytosol] | several | - | none (spontaneous) | -
D_LACt2: D lactate transport via proton symport | H+ [extracellular space] + D-Lactate [extracellular space] ⇌ H+ [cytosol] + D-Lactate [cytosol] | several | - | WP_038611055.1 | -
ETHAt: Ethanolamine transport via diffusion  extracellular | Ethanolamine [extracellular space] ⇌ Ethanolamine [cytosol] | several | - | - | -
GLYCLTt2r: Glycolate transport via proton symport, reversible | Glycolate [extracellular space] + H+ [extracellular space] ⇌ Glycolate [cytosol] + H+ [cytosol] | several | - | WP_038611055.1 | -
GLYt2r: Glycine reversible transport via proton symport | Glycine [extracellular space] + H+ [extracellular space] ⇌ Glycine [cytosol] + H+ [cytosol] | several | - | WP_038612891.1 | -
GUAt2r: Guanine reversible transport via proton symport | Guanine [extracellular space] + H+ [extracellular space] → Guanine [cytosol] + H+ [cytosol] | several | - | WP_051952176.1 | -
H2Ot: H2O transport via diffusion | H2O [extracellular space] ⇌ H2O [cytosol] | several | - | none (spontaneous) | -
H2St | Hydrogen sulfide [extracellular space] ⇌ Hydrogen sulfide [cytosol] | several | - | none (spontaneous) | -
HXANt2r: Hypoxanthine reversible transport via proton symport | H+ [extracellular space] + Hypoxanthine [extracellular space] → H+ [cytosol] + Hypoxanthine [cytosol] | several | - | WP_051952176.1 | -
Kt2r: Potassium reversible transport  via proton symport | H+ [extracellular space] + Potassium [extracellular space] → H+ [cytosol] + Potassium [cytosol] | several | - | WP_038613447.1 | -
L_LACt2r: L lactate reversible transport via proton symport | H+ [extracellular space] + L-Lactate [extracellular space] ⇌ H+ [cytosol] + L-Lactate [cytosol] | several | - | WP_038611055.1 | -
NAt3_1: Sodium proton antiporter  HNA is 11 | Sodium [cytosol] + H+ [extracellular space] → H+ [cytosol] + Sodium [extracellular space] | several | - | WP_038613047.1 or WP_038613049.1 or WP_038613051.1 or WP_038613258.1 | -
NH4t: Ammonia reversible transport | Ammonium [extracellular space] ⇌ Ammonium [cytosol] | several | - | none (spontaneous) | -
NOt: NO transport (diffusion) | Nitric oxide [extracellular space] ⇌ Nitric oxide [cytosol] | several | - | - | -
O2t: O2 transport  diffusion | O2 [extracellular space] ⇌ O2 [cytosol] | several | - | none (spontaneous) | -
PIt2r: Phosphate reversible transport via symport | H+ [extracellular space] + Phosphate [extracellular space] ⇌ H+ [cytosol] + Phosphate [cytosol] | several | - | WP_038609522.1 | -
PNTOt2: Pantothenate reversible transport via proton symport | H+ [extracellular space] + (R)-Pantothenate [extracellular space] ⇌ H+ [cytosol] + (R)-Pantothenate [cytosol] | several | - | WP_038610411.1 | -
PROt2r: L proline reversible transport via proton symport | H+ [extracellular space] + L-Proline [extracellular space] ⇌ H+ [cytosol] + L-Proline [cytosol] | several | - | WP_084768444.1 | -
SPMDt3: Spermidine transport out via proton antiport | Spermidine [cytosol] + H+ [extracellular space] → H+ [cytosol] + Spermidine [extracellular space] | several | - | WP_038611003.1 | -
SUCCt2r: Succinate transport via proton symport | H+ [extracellular space] + Succinate [extracellular space] ⇌ H+ [cytosol] + Succinate [cytosol] | several | - | WP_038609042.1 | -